778 (emmaatlls/git_repository_emma): Phenylalanine, tyrosine and tryptophan biosynthesis
Organism: an organism or community that the file does not name
5 reactions and 2 genes.
The model file names no subsystems; reactions are grouped by the subsystem or pathway that their identifiers have in BiGG, VMH, KEGG or MetaCyc, so a group may be only a fragment of its pathway.

1. Anthranilate synthase 2, EC 4.1.3.27
   Chorismate + Ammonium → Anthranilate + H2O + H+ + Pyruvate  (cytosol)
   KEGG R00985; MetaNetX MNXR95844

2. L-Arogenate hydro-lyase, EC 4.2.1.51, 4.2.1.91
   L-Arogenate → CO2 + H2O + L-Phenylalanine  (cytosol)
   Genes: CMBLPF_00241
   Rhea 12536, 12537; KEGG R00691; MetaNetX MNXR95958

3. Phenylalanine racemase
   L-Phenylalanine ⇌ D-phenylalanine + 2 H+  (cytosol)

4. C4HP
   3-(4-Hydroxyphenyl)pyruvate + H+ ⇌ 4-Hydroxyphenylacetaldehyde + CO2  (cytosol)

5. Quinate dehydrogenase  NADP
   Nicotinamide adenine dinucleotide phosphate + Quinate ⇌ 3-Dehydroquinate + H+ + Nicotinamide adenine dinucleotide phosphate - reduced  (cytosol)
   Genes: CMBLPF_03802

Genes: CMBLPF_00241, CMBLPF_03802